One subsystem of Path2Models BMID000000140477, a genome-scale metabolic model of Sphingobium sp. SYK-6: 4 reactions and 12 genes.
The model assigns no subsystems; reactions are grouped by the KEGG pathway of their KEGG reaction, so a group may be only a fragment of its pathway. Arrows are two-way because the pipeline did not curate directions.

reaction | equation | compartment | EC | gene rule | PMID
(R)-3-Hydroxybutanoate:NAD+ oxidoreductase | (R)-3-hydroxybutanoate + NAD(+) <-> H(+) + NADH(2-) + acetoacetate | intracellular | 1.1.1.30 | SLG_32730 or MetaCyc_GI2Q_3321_MONOMER | -
(S)-3-hydroxy-3-methylglutaryl-CoA acetoacetate-lyase (acetyl-CoA-forming) | acetoacetate + acetyl-CoA(4-) <-> (3S)-3-hydroxy-3-methylglutaryl-CoA(5-) | intracellular | 4.1.3.4 | SLG_11230 | -
succinyl-CoA:acetoacetate CoA-transferase | acetoacetate + succinyl-CoA(5-) <-> acetoacetyl-CoA(4-) + succinate(2-) | intracellular | 2.8.3.5 | SLG_16350 or SLG_16360 or SLG_28030 or SLG_31460 or SLG_31470 | -
Acetyl-CoA:acetyl-CoA C-acetyltransferase | CoA + acetoacetyl-CoA(4-) <-> 2 acetyl-CoA(4-) | intracellular | 2.3.1.16, 2.3.1.9 | SLG_21370 or SLG_24630 or SLG_24730 or SLG_31440 | -

Genes: SLG_21370, SLG_24630, SLG_24730, SLG_31440, SLG_11230, SLG_32730, MetaCyc_GI2Q_3321_MONOMER, SLG_16350, SLG_16360, SLG_28030, SLG_31460, SLG_31470

Subsystem: Synthesis and degradation of ketone bodies